GCF_964250005.1 (pascalaldo/bigg_models_data): Pyrimidine metabolism
Organism: an organism or community that the file does not name
19 reactions and 7 genes.
The model file names no subsystems; reactions are grouped by the subsystem or pathway that their identifiers have in BiGG, VMH, KEGG or MetaCyc, so a group may be only a fragment of its pathway.

reaction | equation | compartment | EC | gene rule | PMID
DATP:uridine 5'-phosphotransferase | DATP + Uridine => DADP + H+ + UMP | cytosol | 2.7.1.48 | CLOINNGCF_964250005_05855 | -
DCMP deaminase | DCMP + H2O + H+ => DUMP + Ammonium | cytosol | 3.5.4.12 | CLOINNGCF_964250005_01620 or CLOINNGCF_964250005_04710 | -
DGTP:uridine 5'-phosphotransferase | DGTP + Uridine => DGDP + H+ + UMP | cytosol | 2.7.1.48 | CLOINNGCF_964250005_05855 | -
DTTP:uridine 5'-phosphotransferase | DTTP + Uridine => DTDP + H+ + UMP | cytosol | 2.7.1.48 | CLOINNGCF_964250005_05855 | -
Pyrimidine-nucleoside phosphorylase (cytosine) | Cytosine + Alpha-D-Ribose 1-phosphate <=> Cytidine + Phosphate | cytosol | 2.4.2.2 | CLOINNGCF_964250005_00620 | -
DATP:cytidine 5'-phosphotransferase | Cytidine + DATP => CMP + DADP + H+ | cytosol | 2.7.1.48 | CLOINNGCF_964250005_05855 | -
DCTP:cytidine 5'-phosphotransferase | Cytidine + DCTP => CMP + DCDP + H+ | cytosol | 2.7.1.48 | CLOINNGCF_964250005_05855 | -
DGTP:cytidine 5'-phosphotransferase | Cytidine + DGTP => CMP + DGDP + H+ | cytosol | 2.7.1.48 | CLOINNGCF_964250005_05855 | -
DTTP:cytidine 5'-phosphotransferase | Cytidine + DTTP => CMP + DTDP + H+ | cytosol | 2.7.1.48 | CLOINNGCF_964250005_05855 | -
DUTP:cytidine 5'-phosphotransferase | Cytidine + DUTP <=> CMP + DUDP + H+ | cytosol | 2.7.1.48 | CLOINNGCF_964250005_05855 | -
ITP:cytidine 5'-phosphotransferase | Cytidine + ITP => CMP + H+ + IDP | cytosol | 2.7.1.48 | CLOINNGCF_964250005_05855 or CLOINNGCF_964250005_12820 | -
Pyruvate kinase(5) | H+ + IDP + Phosphoenolpyruvate => ITP + Pyruvate | cytosol | 2.7.1.40 | CLOINNGCF_964250005_11350 | -
Uridine kinase (ITP:Uridine) | ITP + Uridine => H+ + IDP + UMP | cytosol | 2.7.1.48 | CLOINNGCF_964250005_05855 or CLOINNGCF_964250005_12820 | -
UTP:cytidine 5'-phosphotransferase | Cytidine + UTP => CMP + H+ + UDP | cytosol | 2.7.1.48 | CLOINNGCF_964250005_05855 | -
RNTR3_2 | CTP + Reduced FMN => DCTP + FMN C17H19N4O9P + H2O | cytosol | - | CLOINNGCF_964250005_04170 | -
DCTP:uridine 5'-phosphotransferase | DCTP + Uridine => DCDP + H+ + UMP | cytosol | 2.7.1.48 | CLOINNGCF_964250005_05855 | -
RNTR4_2 | Reduced FMN + UTP => DUTP + FMN C17H19N4O9P + H2O | cytosol | - | CLOINNGCF_964250005_04170 | -
DUTP:uridine 5'-phosphotransferase | DUTP + Uridine => DUDP + H+ + UMP | cytosol | 2.7.1.48 | CLOINNGCF_964250005_05855 | -
UTP:uridine 5'-phosphotransferase | Uridine + UTP => H+ + UDP + UMP | cytosol | 2.7.1.48 | CLOINNGCF_964250005_05855 | -